FNED7-bin-5 (celawson87/reverseEcology): Naphthalene degradation
Organism: an organism or community that the file does not name
7 reactions and 3 genes.
The model file names no subsystems; reactions are grouped by the subsystem or pathway that their identifiers have in BiGG, VMH, KEGG or MetaCyc, so a group may be only a fragment of its pathway.

1. rxn04723 (rxn04723_c), EC 1.2.1.-
   H2O + NAD + 3-Methylsalicylaldehyde <=> NADH + 2 H+ + 3-Methylsalicylate  (cytosol)
   Genes: FNED7-bin-5_CDS_1522

2. 2 naphthylmethanol NAD oxidoreductase (rxn04736_c), EC 1.1.1.1
   NAD + (2-Naphthyl)methanol <=> NADH + H+ + 2-Naphthaldehyde  (cytosol)
   Genes: FNED7-bin-5_CDS_2310 or FNED7-bin-5_CDS_1172

3. rxn04737 (rxn04737_c), EC 1.2.1.-
   H2O + NAD + 2-Naphthaldehyde <=> NADH + 2 H+ + 2-Naphthoic acid  (cytosol)
   Genes: FNED7-bin-5_CDS_1522

4. salicylaldehyde:NAD+ oxidoreductase (rxn02107_c), EC 1.2.1.-, 1.2.1.65
   H2O + NAD + Salicylaldehyde <=> NADH + 2 H+ + SALC  (cytosol)
   Genes: FNED7-bin-5_CDS_1522

5. 1 hydroxymethylnaphthalene NAD oxidoreductase (rxn04726_c), EC 1.1.1.1
   NAD + 1-Naphthalenemethanol <=> NADH + H+ + 1-Naphthaldehyde  (cytosol)
   Genes: FNED7-bin-5_CDS_1172 or FNED7-bin-5_CDS_2310

6. rxn04727 (rxn04727_c), EC 1.2.1.-
   H2O + NAD + 1-Naphthaldehyde <=> NADH + 2 H+ + 1-Naphthoic acid  (cytosol)
   Genes: FNED7-bin-5_CDS_1522

7. rxn04744 (rxn04744_c), EC 1.2.1.-
   H2O + NAD + 4-Hydroxymethylsalicylaldehyde <=> NADH + 2 H+ + 4-Hydroxymethylsalicylate  (cytosol)
   Genes: FNED7-bin-5_CDS_1522

Genes: FNED7-bin-5_CDS_1522, FNED7-bin-5_CDS_2310, FNED7-bin-5_CDS_1172